Campylobacter_jejuni_subsp._jejuni_CF93-6_SEED_model (yw595/SEED): Ubiquinone Biosynthesis
Organism: Campylobacter jejuni subsp. jejuni
3 reactions and 4 genes.

reaction | equation | compartment | EC | gene rule | PMID
rxn03397 | S-Adenosyl-L-methionine + 2-Octaprenyl-6-methoxy-1,4-benzoquinone → S-Adenosyl-homocysteine + H+ + 2-Octaprenyl-3-methyl-6-methoxy-1,4-benzoquinone | cytosol | 2.1.1.- | peg.608 | -
Hydroxybenzoate octaprenyltransferase | 4-Hydroxybenzoate + Farnesylfarnesylgeraniol → PPi + 3-Octaprenyl-4-hydroxybenzoate | cytosol | 2.5.1.- | peg.1301 | -
Octaprenyl-hydroxybenzoate decarboxylase | H+ + 3-Octaprenyl-4-hydroxybenzoate → CO2 + 2-Octaprenylphenol | cytosol | 4.1.1.- | (peg.533) or (peg.958) | -

Genes: peg.608, peg.533, peg.958, peg.1301